Cysteine and methionine metabolism in Clostridium novyi (strain NT)
Subsystem of Path2Models BMID000000141252, a genome-scale metabolic model of Clostridium novyi (strain NT). It holds 29 reactions and 33 genes.
The model assigns no subsystems; reactions are grouped by the KEGG pathway of their KEGG reaction, so a group may be only a fragment of its pathway. Arrows are two-way because the pipeline did not curate directions.

1. ATP:L-aspartate 4-phosphotransferase (MNXR861_i), EC 2.7.2.4
   ATP + L-aspartate(1-) <-> 4-phosphonato-L-aspartic acid(2-) + ADP  (intracellular)
   Genes: NT01CX_RS08610 [NT01CX_0187] or dapG [NT01CX_2128] or MetaCyc_GH98_1260_MONOMER or MetaCyc_GH98_1754_MONOMER

2. L-Aspartate-4-semialdehyde:NADP+ oxidoreductase (phosphorylating) (MNXR832_i), EC 1.2.1.11
   H(+) + 4-phosphonato-L-aspartic acid(2-) + NADPH <-> L-aspartate 4-semialdehyde + NADP(+) + phosphate  (intracellular)
   Genes: NT01CX_RS04325 [NT01CX_1747] or MetaCyc_GH98_879_MONOMER

3. L-Homoserine:NAD+ oxidoreductase (MNXR3044_i), EC 1.1.1.3
   H(+) + NADH(2-) + L-aspartate 4-semialdehyde <-> L-homoserine zwitterion + NAD(+)  (intracellular)
   Genes: NT01CX_RS00150 [NT01CX_0896]

4. L-homoserine:NADP+ oxidoreductase (MNXR3045_i), EC 1.1.1.3
   H(+) + L-aspartate 4-semialdehyde + NADPH <-> L-homoserine zwitterion + NADP(+)  (intracellular)
   Genes: NT01CX_RS00150 [NT01CX_0896] or MetaCyc_GH98_29_MONOMER

5. Succinyl-CoA:L-homoserine O-succinyltransferase (MNXR3051_i), EC 2.3.1.46
   CoA + O-succinyl-L-homoserinate(1-) <-> L-homoserine zwitterion + succinyl-CoA(5-)  (intracellular)
   Genes: metA [NT01CX_1211]

6. Acetyl-CoA:L-homoserine O-acetyltransferase (MNXR3046_i), EC 2.3.1.31
   CoA + O-acetyl-L-homoserine zwitterion <-> acetyl-CoA(4-) + L-homoserine zwitterion  (intracellular)

7. acetyl-CoA:L-serine O-acetyltransferase (MNXR4808_i), EC 2.3.1.30
   CoA + O-acetyl-L-serine zwitterion <-> acetyl-CoA(4-) + L-serine  (intracellular)
   Genes: epsC [NT01CX_1391] or NT01CX_RS04505 [NT01CX_1782] or MetaCyc_GH98_523_MONOMER or MetaCyc_GH98_914_MONOMER

8. L-Serine hydro-lyase (MNXR4815_i), EC 4.3.1.17
   2-aminoacrylic acid + H2O <-> L-serine  (intracellular)
   Genes: sdaAA [NT01CX_1254] or sdaAB [NT01CX_1255]

9. 3-Mercaptolactate:NAD+ oxidoreductase (MNXR31849_i), EC 1.1.1.27
   H(+) + NADH(2-) + 3-mercaptopyruvate <-> NAD(+) + 3-Mercaptolactate  (intracellular)
   Genes: NT01CX_RS08855 [NT01CX_0236]

10. Methylthioadenosine methylthioribohydrolase (MNXR55735_i), EC 3.2.2.16, 3.2.2.9
   adenine + 5-S-methyl-5-thio-alpha-D-ribofuranose <-> 5'-S-methyl-5'-thioadenosine + H2O  (intracellular)
   Genes: NT01CX_RS05330 [NT01CX_1949]

11. L-cysteate:2-oxoglutarate aminotransferase (MNXR31786_i), EC 2.6.1.1
   2-oxoglutarate + L-cysteate(1-) <-> 3-sulfonatopyruvate(2-) + L-glutamate  (intracellular)
   Genes: NT01CX_RS09070 [NT01CX_0284] or MetaCyc_GH98_589_MONOMER or MetaCyc_GH98_1252_MONOMER or MetaCyc_GH98_1253_MONOMER or MetaCyc_GH98_1849_MONOMER

12. 3-sulfino-L-alanine:2-oxoglutarate aminotransferase (MNXR54915_i), EC 2.6.1.-, 2.6.1.1
   2-oxoglutarate + 3-sulfino-L-alanine <-> 3-sulfinyl-pyruvate + L-glutamate  (intracellular)
   Genes: NT01CX_RS09070 [NT01CX_0284]

13. L-Cysteine:2-oxoglutarate aminotransferase (MNXR30967_i), EC 2.6.1.1, 2.6.1.3
   2-oxoglutarate + L-cysteine zwitterion <-> 3-mercaptopyruvate + L-glutamate  (intracellular)
   Genes: NT01CX_RS09070 [NT01CX_0284]

14. L-cysteine:2-oxoglutarate aminotransferase (MNXR1357_i), EC 2.6.1.1
   2-oxoglutarate + L-cysteine zwitterion <-> 3-mercaptopyruvate + glutamate(1-)  (intracellular)
   Genes: NT01CX_RS09070 [NT01CX_0284]

15. 5-Methylthio-5-deoxy-D-ribose-1-phosphate ketol-isomerase (MNXR3650_i), EC 5.3.1.23
   S-methyl-5-thio-alpha-D-ribose 1-phosphate(2-) <-> S-methyl-5-thio-D-ribulose 1-phosphate(2-)  (intracellular)

16. O-Succinyl-L-homoserine succinate-lyase (adding cysteine) (MNXR4843_i), EC 2.5.1.48, 4.2.99.9
   H(+) + succinate(2-) + L-cystathionine dizwitterion <-> L-cysteine zwitterion + O-succinyl-L-homoserinate(1-)  (intracellular)
   Genes: MetaCyc_GH98_342_MONOMER

17. O3-acetyl-L-serine:hydrogen-sulfide 2-amino-2-carboxyethyltransferase (MNXR30965_i), EC 2.5.1.47, 2.5.1.49, 2.5.1.65, 4.2.99.8
   acetate + L-cysteine zwitterion <-> O-acetyl-L-serine zwitterion + hydrogen sulfide  (intracellular)
   Genes: cysK [NT01CX_0572] or MetaCyc_GH98_342_MONOMER or MetaCyc_GH98_2136_MONOMER

18. O3-Acetyl-L-serine acetate-lyase (adding hydrogen sulfide) (MNXR1354_i), EC 2.5.1.47, 2.5.1.48
   H(+) + S-sulfo-L-cysteine + acetate <-> trioxidosulfanidosulfate(1-) + O-acetyl-L-serine zwitterion  (intracellular)
   Genes: MetaCyc_GH98_342_MONOMER or MetaCyc_GH98_2136_MONOMER

19. O-acetyl-L-homoserine acetate-lyase (L-homocysteine forming) (MNXR14935_i), EC 2.5.1.49
   H(+) + thioredoxin + trioxidosulfanidosulfate(1-) + O-acetyl-L-homoserine zwitterion <-> homocysteine zwitterion + thioredoxin disulfide + acetate + HSO(3)(-)  (intracellular)
   Genes: NT01CX_RS01700 [NT01CX_1210]

20. O-acetyl-L-homoserine:hydrogen sulfide S-(3-amino-3-carboxypropyl)transferase (MNXR30666_i), EC 2.5.1.49, 4.2.99.10, 4.2.99.8
   O-acetyl-L-homoserine zwitterion + hydrogen sulfide <-> homocysteine zwitterion + acetate  (intracellular)
   Genes: NT01CX_RS01700 [NT01CX_1210] or MetaCyc_GH98_342_MONOMER

21. 5-Methyltetrahydrofolate:L-homocysteine S-methyltransferase (MNXR3495_i), EC 2.1.1.13, 2.1.1.14
   L-methionine zwitterion + (6S)-5,6,7,8-tetrahydrofolate <-> homocysteine zwitterion + 5-methyltetrahydrofolate(2-)  (intracellular)
   Genes: NT01CX_RS06100 [NT01CX_2109] or MetaCyc_GH98_1241_MONOMER

22. S-Adenosyl-L-methionine:L-homocysteine S-methyltransferase (MNXR2929_i), EC 2.1.1.-, 2.1.1.10
   H(+) + S-adenosyl-L-homocysteine + L-methionine zwitterion <-> homocysteine zwitterion + S-adenosyl-L-methionine  (intracellular)
   Genes: NT01CX_RS06100 [NT01CX_2109]

23. ATP:L-methionine S-adenosyltransferase (MNXR3487_i), EC 2.5.1.6
   H2O + ATP + L-methionine zwitterion <-> diphosphate(3-) + S-adenosyl-L-methionine + phosphate  (intracellular)
   Genes: metK [NT01CX_0516] or MetaCyc_GH98_2080_MONOMER

24. Trimethylaminoacetate:L-homosysteine S-methyltransferase (MNXR949_i), EC 2.1.1.5
   homocysteine zwitterion + betaine <-> N,N-dimethylglycine zwitterion + L-methionine zwitterion  (intracellular)
   Genes: NT01CX_RS06100 [NT01CX_2109]

25. L-methionine methanethiol-lyase (deaminating;2-oxobutanoate-forming) (MNXR3491_i), EC 4.4.1.11
   H2O + L-methionine zwitterion <-> NH4(+) + 2-oxobutanoate + methanethiol  (intracellular)
   Genes: megL [NT01CX_0149] or MetaCyc_GH98_1717_MONOMER

26. L-cystathionine L-homocysteine-lyase (deaminating; pyruvate-forming) (MNXR1361_i), EC 4.4.1.8
   H2O + L-cystathionine dizwitterion <-> homocysteine zwitterion + NH4(+) + pyruvate  (intracellular)
   Genes: MetaCyc_GH98_1717_MONOMER

27. 5-Methyltetrahydropteroyltri-L-glutamate:L-homocysteine S-methyltransferase (MNXR7613_i), EC 2.1.1.14
   homocysteine zwitterion + 5-methyltetrahydropteroyltri-L-glutamate(4-) <-> tetrahydropteroyltri-L-glutamate(4-) + L-methionine zwitterion  (intracellular)
   Genes: NT01CX_RS06100 [NT01CX_2109]

28. S-(5-deoxy-D-ribos-5-yl)-L-homocysteine homocysteine-lyase [(4S)-4,5-dihydroxypentan-2,3-dione-forming] (MNXR4623_i), EC 4.4.1.21
   homocysteine zwitterion + (S)-4,5-dihydroxypentane-2,3-dione <-> S-(5-deoxy-D-ribos-5-yl)-L-homocysteine zwitterion  (intracellular)

29. S-Adenosyl-L-homocysteine homocysteinylribohydrolase (MNXR579_i), EC 3.2.2.9
   adenine + S-(5-deoxy-D-ribos-5-yl)-L-homocysteine zwitterion <-> S-adenosyl-L-homocysteine + H2O  (intracellular)
   Genes: NT01CX_RS05330 [NT01CX_1949] or MetaCyc_GH98_1081_MONOMER